Pathway: Streptomycin biosynthesis - Treponema sp. OMZ 803
KEGG pathway trp00521
Organism: Treponema sp. OMZ 803 (Prokaryotes > Bacteria > Spirochaetota > Treponema)
Projected from a reference pathway through KEGG orthologs, so not all of it need apply to this organism.
Only part of this genome's gene assignments is listed here.
Class: Metabolism > Biosynthesis of other secondary metabolites

Streptomycin is an aminocyclitol-aminoglycoside antibiotic produced by Streptomyces griseus. Streptomycin consists of aminocyclitol (streptidine), 6-deoxyhexose (streptose), and N-methyl-L-glucosamine moieties, which are formed by independent biosynthetic pathways. All of the moieties are derived from D-glucose. The streptidine moiety is synthesized via myo-inositol, which is then oxidized at C-1 and transaminated to give scyllo-inosamine. After phosphorylation, the compound is transamidinated by arginine. The same procedure is repeated at the C-3 position. The streptose moiety is made from D-glucose via a dTDP-glucose pathway. The exact biosynthetic route for the N-methyl-L-glucosamine moiety is unknown, though the biosynthetic gene cluster have been proposed.

Reactions:
myo-Inositol => 2,4,6/3,5-Pentahydroxycyclohexanone. myo-Inositol + NAD+ <=> 2,4,6/3,5-Pentahydroxycyclohexanone + NADH + H+ (R01183, EC 1.1.1.18). Catalysed by myo-inositol 2-dehydrogenase / D-chiro-inositol 1-dehydrogenase: iolG (ABH09_00305), iolG (ABH09_00345).
